Cofactor and Prosthetic Group Metabolism in an organism or community that the file does not name
Subsystem of 230a_03182016 (cdanielmachado/kefir_paper), a genome-scale metabolic model of an organism or community that the file does not name. It holds 11 reactions and 10 genes.
The model file names no subsystems; reactions are grouped by the subsystem or pathway that their identifiers have in BiGG, VMH, KEGG or MetaCyc, so a group may be only a fragment of its pathway.

1. Aminopyrimidine aminohydrolase (AMPAH)
   H2O + Thiamin → 4-Amino-5-hydroxymethyl-2-methylpyrimidine + 4-Methyl-5-(2-hydroxyethyl)-thiazole + H+  (cytosol)
   Genes: PROKKA_00193

2. 4-(cytidine 5'-diphospho)-2-C-methyl-D-erythritol kinase (CDPMEK_1)
   4-(cytidine 5'-diphospho)-2-C-methyl-D-erythritol + ATP → 2-phospho-4-(cytidine 5'-diphospho)-2-C-methyl-D-erythritol + ADP + H+  (cytosol)

3. ATP:GTP 3'-diphosphotransferase (GTPDPK_1), EC 2.7.6.5
   ATP + GTP → AMP + Guanosine 3'-diphosphate 5'-triphosphate + H+  (cytosol)
   Genes: PROKKA_00032 or PROKKA_00604

4. Lipoate-ATP adenylate transferase (LIPATPT_2)
   ATP + H+ + Lipoate → Lipoyl-AMP + Diphosphate  (cytosol)
   Genes: PROKKA_00397

5. NAD kinase (NADK_1)
   ATP + NAD+ → ADP + NADP+ + H+  (cytosol)
   Genes: PROKKA_00605

6. Nicotinamide ribonucleotide phosphohydrolase (NMNHYD_1)
   H2O + NMN → Phosphate + N Ribosylnicotinamide  (cytosol)
   Genes: PROKKA_01574

7. Pantothenate synthase (PANTS_1)
   Beta-Alanine + ATP + (R)-Pantoate → AMP + (R)-Pantothenate + Diphosphate + H+  (cytosol)

8. Pyridoxal kinase (PYDXK_1)
   ATP + Pyridoxal → ADP + Pyridoxal 5'-phosphate + H+  (cytosol)
   Genes: PROKKA_01544

9. Riboflavin kinase (RBFK_1)
   ATP + Riboflavin C17H20N4O6 → ADP + FMN C17H19N4O9P + H+  (cytosol)
   Genes: PROKKA_00015

10. FMN adenylyltransferase (FMNAT_1)
   ATP + FMN C17H19N4O9P + H+ → FAD + Diphosphate  (cytosol)
   Genes: PROKKA_00015

11. Hydrogen peroxide reductase (thioredoxin) (THIORDXi), EC 1.11.1.15, 1.11.1.16
   Hydrogen peroxide + Reduced thioredoxin → 2 H2O + Oxidized thioredoxin  (cytosol)
   Genes: PROKKA_00095 or PROKKA_00154

Genes: PROKKA_00193, PROKKA_00015, PROKKA_00032, PROKKA_00604, PROKKA_00397, PROKKA_00605, PROKKA_01574, PROKKA_01544, PROKKA_00095, PROKKA_00154